A KEGG organism pathway
Organism: Klebsiella michiganensis HKOPL1 (Prokaryotes > Bacteria > Enterobacteria > Klebsiella)
Derived from the reference map by orthology, which does not show that the pathway is active here.

## Reaction sequence 1
Step 1: ADP => dADP. dADP + Thioredoxin disulfide + H2O <=> Thioredoxin + ADP (R02017, EC 1.17.4.1). Catalysed by ribonucleoside-diphosphate reductase alpha chain: J415_09270, J415_11505; ribonucleoside-diphosphate reductase beta chain: nrdF (J415_09265), nrdB (J415_11500).
Step 2: dADP <=> dATP. ATP + dADP <=> ADP + dATP (R01137, EC 2.7.4.6). Catalysed by nucleoside-diphosphate kinase: ndk (J415_10185).
Step 3: New starting compound: GDP => dGDP. dGDP + Thioredoxin disulfide + H2O <=> GDP + Thioredoxin (R02019, EC 1.17.4.1). Catalysed by ribonucleoside-diphosphate reductase alpha chain: J415_09270, J415_11505; ribonucleoside-diphosphate reductase beta chain: nrdF, nrdB.
Step 4: dGDP <=> dGTP. ATP + dGDP <=> ADP + dGTP (R01857, EC 2.7.4.6). Catalysed by nucleoside-diphosphate kinase: ndk.
Step 5: New starting compound: CDP => dCDP. dCDP + Thioredoxin disulfide + H2O <=> Thioredoxin + CDP (R02024, EC 1.17.4.1). Catalysed by ribonucleoside-diphosphate reductase alpha chain: J415_09270, J415_11505; ribonucleoside-diphosphate reductase beta chain: nrdF, nrdB.
Step 6: dCDP <=> dCTP. ATP + dCDP <=> ADP + dCTP (R02326, EC 2.7.4.6). Catalysed by nucleoside-diphosphate kinase: ndk.
Step 7: New starting compound: UDP <=> dUDP. dUDP + Thioredoxin disulfide + H2O <=> Thioredoxin + UDP (R02018, EC 1.17.4.1). Catalysed by ribonucleoside-diphosphate reductase alpha chain: J415_09270, J415_11505; ribonucleoside-diphosphate reductase beta chain: nrdF, nrdB.
Step 8: dUDP <=> dUTP. ATP + dUDP <=> ADP + dUTP (R02331, EC 2.7.4.6). Catalysed by nucleoside-diphosphate kinase: ndk.

## Reaction sequence 2
Step 1: UDP <=> dUDP. Reaction R02018 (J415_09270, J415_11505, nrdF, nrdB), as in step 7 of reaction sequence 1.
Step 2: dUDP <=> dUTP. Reaction R02331 (ndk), as in step 8 of reaction sequence 1.
Step 3: dUTP => dUMP. dUTP + H2O <=> dUMP + Diphosphate (R02100, EC 3.6.1.23). Catalysed by dUTP diphosphatase: dut (J415_03805).
Step 4: dUMP => dTMP. dUMP + 5,10-Methylenetetrahydrofolate <=> Dihydrofolate + dTMP (R02101, EC 2.1.1.45). Catalysed by thymidylate synthase: thyA (J415_08090).
Step 5: dTMP => dTDP. ATP + dTMP <=> ADP + dTDP (R02094, EC 2.7.4.9). Catalysed by dTMP kinase: tmk (J415_20220).
Step 6: dTDP <=> dTTP. ATP + dTDP <=> ADP + dTTP (R02093, EC 2.7.4.6). Catalysed by nucleoside-diphosphate kinase: ndk.

## Reaction sequence 3
Step 1: IMP => Xanthosine 5'-phosphate. IMP + NAD+ + H2O <=> Xanthosine 5'-phosphate + NADH + H+ (R01130, EC 1.1.1.205). Catalysed by IMP dehydrogenase: J415_10410.
Step 2: Xanthosine 5'-phosphate => GMP. ATP + Xanthosine 5'-phosphate + Ammonia <=> AMP + Diphosphate + GMP (R01230, EC 6.3.5.2). Catalysed by GMP synthase (glutamine-hydrolysing): guaA (J415_10415), J415_10750, J415_17310. Alternatively: ATP + Xanthosine 5'-phosphate + L-Glutamine + H2O <=> AMP + Diphosphate + GMP + L-Glutamate (R01231, EC 6.3.5.2). Catalysed by GMP synthase (glutamine-hydrolysing): guaA, J415_10750, J415_17310.
Step 3: GMP <=> GDP. ATP + GMP <=> ADP + GDP (R00332, EC 2.7.4.8). Catalysed by guanylate kinase: gmk (J415_03760).
Step 4: GDP <=> GTP. ATP + GDP <=> ADP + GTP (R00330, EC 2.7.4.6). Catalysed by nucleoside-diphosphate kinase: ndk.

## Reaction sequence 4
Step 1: UMP <=> UDP. ATP + UMP <=> ADP + UDP (R00158, EC 2.7.4.22). Catalysed by uridylate kinase: pyrH (J415_26255).
Step 2: UDP <=> UTP. ATP + UDP <=> ADP + UTP (R00156, EC 2.7.4.6). Catalysed by nucleoside-diphosphate kinase: ndk.
Step 3: UTP => CTP. ATP + UTP + Ammonia <=> ADP + Orthophosphate + CTP (R00571, EC 6.3.4.2). Catalysed by CTP synthase: pyrG (J415_08550), J415_21195. Alternatively: ATP + UTP + L-Glutamine + H2O <=> ADP + Orthophosphate + CTP + L-Glutamate (R00573, EC 6.3.4.2). Catalysed by CTP synthase: pyrG, J415_21195.
Step 4: CTP <=> CDP. ATP + CDP <=> ADP + CTP (R00570, EC 2.7.4.6). Catalysed by nucleoside-diphosphate kinase: ndk.

## Reaction sequence 5
Step 1: IMP => N6-(1,2-Dicarboxyethyl)-AMP. GTP + IMP + L-Aspartate <=> GDP + Orthophosphate + N6-(1,2-Dicarboxyethyl)-AMP (R01135, EC 6.3.4.4). Catalysed by adenylosuccinate synthase: J415_00880.
Step 2: N6-(1,2-Dicarboxyethyl)-AMP => AMP. N6-(1,2-Dicarboxyethyl)-AMP <=> Fumarate + AMP (R01083, EC 4.3.2.2). Catalysed by adenylosuccinate lyase: J415_20005.
Step 3: AMP <=> ADP. ATP + AMP <=> 2 ADP (R00127, EC 2.7.4.3). Catalysed by adenylate kinase: adk (J415_24540).
Step 4: ADP <=> ATP. ATP + NDP <=> ADP + Nucleoside triphosphate (R00331, EC 2.7.4.6). Catalysed by nucleoside-diphosphate kinase: ndk.

## Reaction sequence 6 (genes listed for only part of it)
Step 1: AMP => IMP. Reaction R00181. No gene is listed for this step.
Step 2: IMP => Inosine. IMP + H2O <=> Inosine + Orthophosphate (R01126, EC 3.1.3.5, 3.1.3.-). Catalysed by 5'-nucleotidase: J415_23190; 5'/3'-nucleotidase: J415_00010, surE (J415_08660); 5'-nucleotidase / UDP-sugar diphosphatase: ushA (J415_24480); GMP/IMP 5'-nucleotidase: J415_05105.
Step 3: From the substrate of step 1: AMP => Adenosine. AMP + H2O <=> Adenosine + Orthophosphate (R00183, EC 3.1.3.5). Catalysed by 5'-nucleotidase: J415_23190; 5'/3'-nucleotidase: J415_00010, surE; 5'-nucleotidase / UDP-sugar diphosphatase: ushA.
Step 4: Adenosine => Inosine. Adenosine + H2O <=> Inosine + Ammonia (R01560, EC 3.5.4.4). Catalysed by adenosine deaminase: J415_15640; purine-nucleoside/S-methyl-5'-thioadenosine phosphorylase / adenosine deaminase: J415_09805, J415_14985.
Step 5: Inosine <=> Hypoxanthine. Inosine + Orthophosphate <=> Hypoxanthine + alpha-D-Ribose 1-phosphate (R01863, EC 2.4.2.1). Catalysed by purine-nucleoside phosphorylase: J415_10830; purine-nucleoside phosphorylase: deoD (J415_27415); purine-nucleoside/S-methyl-5'-thioadenosine phosphorylase / adenosine deaminase: J415_09805, J415_14985; purine/pyrimidine-nucleoside phosphorylase: J415_25180.
Step 6: Hypoxanthine => Xanthine. Reaction R01768 or R01769. No gene is listed for this step.
Step 7: Xanthine => Urate. Reaction R02103 or R02107. No gene is listed for this step.

## Reaction sequence 7 (genes listed for only part of it)
Step 1: GMP => Guanosine. GMP + H2O <=> Guanosine + Orthophosphate (R01227, EC 3.1.3.5, 3.1.3.-). Catalysed by 5'-nucleotidase: J415_23190; 5'/3'-nucleotidase: J415_00010, surE; 5'-nucleotidase / UDP-sugar diphosphatase: ushA; GMP/IMP 5'-nucleotidase: J415_05105.
Step 2: Guanosine <=> Guanine. Guanosine + Orthophosphate <=> Guanine + alpha-D-Ribose 1-phosphate (R02147, EC 2.4.2.1). Catalysed by purine-nucleoside phosphorylase: J415_10830; purine-nucleoside phosphorylase: deoD; purine-nucleoside/S-methyl-5'-thioadenosine phosphorylase / adenosine deaminase: J415_09805, J415_14985; purine/pyrimidine-nucleoside phosphorylase: J415_25180.
Step 3: Guanine => Xanthine. Reaction R01676. No gene is listed for this step.
Step 4: Xanthine => Urate. Reaction R02103 or R02107. No gene is listed for this step.

## Further reactions
- AMP => Adenine. AMP + H2O <=> Adenine + D-Ribose 5-phosphate (R00182, EC 3.2.2.4). Catalysed by AMP nucleosidase: J415_13315; pyrimidine/purine-5'-nucleotide nucleosidase: J415_08475.
- Adenine <=> AMP. AMP + Diphosphate <=> Adenine + 5-Phospho-alpha-D-ribose 1-diphosphate (R00190, EC 2.4.2.7). Catalysed by adenine phosphoribosyltransferase: J415_24565.
- Adenine => Hypoxanthine. Adenine + H2O <=> Hypoxanthine + Ammonia (R01244, EC 3.5.4.2). Catalysed by adenine deaminase: J415_12045.
- Hypoxanthine => IMP. IMP + Diphosphate <=> Hypoxanthine + 5-Phospho-alpha-D-ribose 1-diphosphate (R01132, EC 2.4.2.8). Catalysed by hypoxanthine phosphoribosyltransferase: J415_26570.
- GMP => IMP. IMP + Ammonia + NADP+ <=> GMP + NADPH + H+ (R01134, EC 1.7.1.7). Catalysed by GMP reductase: J415_26720.
- dGTP => Deoxyguanosine. dGTP + H2O <=> Deoxyguanosine + Triphosphate (R01856, EC 3.1.5.1). Catalysed by dGTPase: J415_00160, dgt (J415_26305).
- dGMP => Deoxyguanosine. dGMP + H2O <=> Deoxyguanosine + Orthophosphate (R01968, EC 3.1.3.5, 3.1.3.89). Catalysed by 5'-nucleotidase: J415_23190; 5'/3'-nucleotidase: J415_00010, surE; 5'-deoxynucleotidase: J415_11215; 5'-nucleotidase / UDP-sugar diphosphatase: ushA.
- Deoxyguanosine <=> Guanine. Deoxyguanosine + Orthophosphate <=> Guanine + 2-Deoxy-D-ribose 1-phosphate (R01969, EC 2.4.2.1). Catalysed by purine-nucleoside phosphorylase: J415_10830; purine-nucleoside phosphorylase: deoD.
- Guanine => GMP. GMP + Diphosphate <=> Guanine + 5-Phospho-alpha-D-ribose 1-diphosphate (R01229, EC 2.4.2.22, 2.4.2.8). Catalysed by hypoxanthine phosphoribosyltransferase: J415_26570; xanthine phosphoribosyltransferase: J415_25955.
- dGMP <=> dGDP. ATP + dGMP <=> ADP + dGDP (R02090, EC 2.7.4.8). Catalysed by guanylate kinase: gmk.
- CMP => Cytosine. CMP + H2O <=> Cytosine + D-Ribose 5-phosphate (R00510, EC 3.2.2.10). Catalysed by pyrimidine/purine-5'-nucleotide nucleosidase: J415_08475.
- Cytosine => Uracil. Cytosine + H2O <=> Uracil + Ammonia (R00974, EC 3.5.4.1). Catalysed by cytosine/creatinine deaminase: J415_05205, J415_23490.
- Uracil => UMP. UMP + Diphosphate <=> Uracil + 5-Phospho-alpha-D-ribose 1-diphosphate (R00966, EC 2.4.2.9). Catalysed by uracil phosphoribosyltransferase: upp (J415_10490).
- UMP => Uridine. UMP + H2O <=> Uridine + Orthophosphate (R00963, EC 3.1.3.5, 3.1.3.-). Catalysed by 5'-nucleotidase: J415_23190; 5'/3'-nucleotidase: J415_00010, surE; pyrimidine 5'-nucleotidase: J415_27465; 5'-nucleotidase / UDP-sugar diphosphatase: ushA.
- Uridine => UMP. ATP + Uridine <=> ADP + UMP (R00964, EC 2.7.1.48). Catalysed by uridine kinase: J415_12340.
- UMP => Uracil. UMP + H2O <=> Uracil + D-Ribose 5-phosphate (R12955, EC 3.2.2.10). Catalysed by pyrimidine/purine-5'-nucleotide nucleosidase: J415_08475.
- Uridine => UMP. GTP + Uridine <=> GDP + UMP (R00968, EC 2.7.1.48). Catalysed by uridine kinase: J415_12340.
- Uridine => Uracil. Uridine + H2O <=> Uracil + D-Ribose (R01080, EC 3.2.2.3, 3.2.2.8). Catalysed by pyrimidine-specific ribonucleoside hydrolase: rihA (J415_17805); non-specific riboncleoside hydrolase: J415_27170.
- Uridine <=> Uracil. Uridine + Orthophosphate <=> Uracil + alpha-D-Ribose 1-phosphate (R01876, EC 2.4.2.2, 2.4.2.3). Catalysed by uridine phosphorylase: J415_01980, J415_02250; purine/pyrimidine-nucleoside phosphorylase: J415_25180.
- CMP => Cytidine. CMP + H2O <=> Cytidine + Orthophosphate (R00511, EC 3.1.3.5, 3.1.3.-). Catalysed by 5'-nucleotidase: J415_23190; 5'/3'-nucleotidase: J415_00010, surE; pyrimidine 5'-nucleotidase: J415_27465; 5'-nucleotidase / UDP-sugar diphosphatase: ushA.
- Cytidine => CMP. ATP + Cytidine <=> ADP + CMP (R00513, EC 2.7.1.48). Catalysed by uridine kinase: J415_12340.
- CMP <=> CDP. ATP + CMP <=> ADP + CDP (R00512, EC 2.7.4.25). Catalysed by CMP/dCMP kinase: cmk (J415_21595).
- Cytidine => CMP. GTP + Cytidine <=> GDP + CMP (R00517, EC 2.7.1.48). Catalysed by uridine kinase: J415_12340.
- Cytidine => Uridine. Cytidine + H2O <=> Uridine + Ammonia (R01878, EC 3.5.4.5). Catalysed by cytidine deaminase: J415_11850.
- Cytidine => Cytosine. Cytidine + H2O <=> Cytosine + D-Ribose (R02137, EC 3.2.2.8). Catalysed by pyrimidine-specific ribonucleoside hydrolase: rihA; non-specific riboncleoside hydrolase: J415_27170.
- Cytidine <=> Cytosine. Cytidine + Orthophosphate <=> Cytosine + alpha-D-Ribose 1-phosphate (R02296, EC 2.4.2.2). Catalysed by purine/pyrimidine-nucleoside phosphorylase: J415_25180.
- dCTP => dCMP. dCTP + H2O <=> dCMP + Diphosphate (R01668, EC 3.6.1.65). Catalysed by (d)CTP diphosphatase: J415_19545.
- dUMP => dUDP. ATP + dUMP <=> ADP + dUDP (R02098, EC 2.7.4.9). Catalysed by dTMP kinase: tmk.
- dUMP => Deoxyuridine. dUMP + H2O <=> Deoxyuridine + Orthophosphate (R02102, EC 3.1.3.5, 3.1.3.89, 3.1.3.-). Catalysed by 5'-nucleotidase: J415_23190; 5'/3'-nucleotidase: J415_00010, surE; 5'-deoxynucleotidase: J415_11215; pyrimidine 5'-nucleotidase: J415_27465; 5'-nucleotidase / UDP-sugar diphosphatase: ushA.
- Deoxyuridine => dUMP. ATP + Deoxyuridine <=> ADP + dUMP (R02099, EC 2.7.1.21). Catalysed by thymidine kinase: J415_14615.
- dCMP => Deoxycytidine. dCMP + H2O <=> Deoxycytidine + Orthophosphate (R01664, EC 3.1.3.5, 3.1.3.89, 3.1.3.-). Catalysed by 5'-nucleotidase: J415_23190; 5'/3'-nucleotidase: J415_00010, surE; 5'-deoxynucleotidase: J415_11215; pyrimidine 5'-nucleotidase: J415_27465; 5'-nucleotidase / UDP-sugar diphosphatase: ushA.
- dCMP <=> dCDP. ATP + dCMP <=> ADP + dCDP (R01665, EC 2.7.4.25). Catalysed by CMP/dCMP kinase: cmk.
- Deoxycytidine => Deoxyuridine. Deoxycytidine + H2O <=> Deoxyuridine + Ammonia (R02485, EC 3.5.4.5). Catalysed by cytidine deaminase: J415_11850.
- dCTP => dUTP. dCTP + H2O <=> dUTP + Ammonia (R02325, EC 3.5.4.13). Catalysed by dCTP deaminase: dcd (J415_12345).
- dTMP => Thymidine. dTMP + H2O <=> Thymidine + Orthophosphate (R01569, EC 3.1.3.5, 3.1.3.89, 3.1.3.-). Catalysed by 5'-nucleotidase: J415_23190; 5'/3'-nucleotidase: J415_00010, surE; 5'-deoxynucleotidase: J415_11215; pyrimidine 5'-nucleotidase: J415_27465; 5'-nucleotidase / UDP-sugar diphosphatase: ushA.
- Thymidine => dTMP. ATP + Thymidine <=> ADP + dTMP (R01567, EC 2.7.1.21). Catalysed by thymidine kinase: J415_14615.
- dTMP => Thymine. dTMP + H2O <=> Thymine + 2-Deoxy-D-ribose 1-phosphate (R12956, EC 3.2.2.10). Catalysed by pyrimidine/purine-5'-nucleotide nucleosidase: J415_08475.
- Thymidine <=> Thymine. Thymidine + Orthophosphate <=> Thymine + 2-Deoxy-D-ribose 1-phosphate (R01570, EC 2.4.2.2, 2.4.2.4). Catalysed by thymidine phosphorylase: deoA (J415_27425); purine/pyrimidine-nucleoside phosphorylase: J415_25180.
- dTTP => dTMP. dTTP + H2O <=> dTMP + Diphosphate (R11323, EC 3.6.1.9, 3.6.1.-). Catalysed by nucleoside triphosphate diphosphatase: mazG (J415_08545); nucleoside triphosphate pyrophosphatase: J415_05700.
- Inosine <=> IMP. ATP + Inosine <=> ADP + IMP (R01131, EC 2.7.1.73). Catalysed by inosine kinase: J415_24530.
- Adenosine <=> Adenine. Adenosine + Orthophosphate <=> Adenine + alpha-D-Ribose 1-phosphate (R01561, EC 2.4.2.1). Catalysed by purine-nucleoside phosphorylase: J415_10830; purine-nucleoside phosphorylase: deoD; purine-nucleoside/S-methyl-5'-thioadenosine phosphorylase / adenosine deaminase: J415_09805, J415_14985; purine/pyrimidine-nucleoside phosphorylase: J415_25180.
- Xanthine => Xanthosine 5'-phosphate. Xanthosine 5'-phosphate + Diphosphate <=> Xanthine + 5-Phospho-alpha-D-ribose 1-diphosphate (R02142, EC 2.4.2.22, 2.4.2.8). Catalysed by hypoxanthine phosphoribosyltransferase: J415_26570; xanthine phosphoribosyltransferase: J415_25955.
- Xanthosine 5'-phosphate => Xanthosine. Xanthosine 5'-phosphate + H2O <=> Xanthosine + Orthophosphate (R02719, EC 3.1.3.5). Catalysed by 5'-nucleotidase: J415_23190; 5'/3'-nucleotidase: J415_00010, surE; 5'-nucleotidase / UDP-sugar diphosphatase: ushA.
- Xanthosine <=> Xanthine. Xanthosine + Orthophosphate <=> Xanthine + alpha-D-Ribose 1-phosphate (R02297, EC 2.4.2.1). Catalysed by purine-nucleoside phosphorylase: J415_10830; purine-nucleoside phosphorylase: deoD; purine/pyrimidine-nucleoside phosphorylase: J415_25180.
- ATP => AMP. ATP + H2O <=> AMP + Diphosphate (R00087, EC 3.6.1.9). Catalysed by nucleoside triphosphate diphosphatase: mazG.
- ATP => dATP. ATP + Formate <=> dATP + CO2 + H2O (R11634, EC 1.1.98.6). Catalysed by ribonucleoside-triphosphate reductase (formate): J415_00515.
- GTP => GMP. GTP + H2O <=> GMP + Diphosphate (R00426, EC 3.6.1.9). Catalysed by nucleoside triphosphate diphosphatase: mazG.
- GTP => dGTP. GTP + Formate <=> dGTP + CO2 + H2O (R11633, EC 1.1.98.6). Catalysed by ribonucleoside-triphosphate reductase (formate): J415_00515.
- UTP => UMP. UTP + H2O <=> UMP + Diphosphate (R00662, EC 3.6.1.9, 3.6.1.-). Catalysed by nucleoside triphosphate diphosphatase: mazG; nucleoside triphosphate pyrophosphatase: J415_05700; UTP pyrophosphatase: J415_06415.
- UTP => dUTP. UTP + Formate <=> dUTP + CO2 + H2O (R11635, EC 1.1.98.6). Catalysed by ribonucleoside-triphosphate reductase (formate): J415_00515.
- CTP => CMP. CTP + H2O <=> CMP + Diphosphate (R00515, EC 3.6.1.65, 3.6.1.9, 3.6.1.-). Catalysed by nucleoside triphosphate diphosphatase: mazG; nucleoside triphosphate pyrophosphatase: J415_05700; (d)CTP diphosphatase: J415_19545.
- CTP => dCTP. CTP + Formate <=> dCTP + CO2 + H2O (R11636, EC 1.1.98.6). Catalysed by ribonucleoside-triphosphate reductase (formate): J415_00515.
- Guanosine <=> GMP. ATP + Guanosine <=> ADP + GMP (R01228, EC 2.7.1.73). Catalysed by inosine kinase: J415_24530.
- XTP => Xanthosine 5'-phosphate. XTP + H2O <=> Xanthosine 5'-phosphate + Diphosphate (R02720, EC 3.6.1.66). Catalysed by XTP/dITP diphosphohydrolase: J415_07050.
- dIDP <=> dITP. ATP + dIDP <=> ADP + dITP (R03530, EC 2.7.4.6). Catalysed by nucleoside-diphosphate kinase: ndk.
- dITP => 2'-Deoxyinosine 5'-phosphate. dITP + H2O <=> 2'-Deoxyinosine 5'-phosphate + Diphosphate (R03531, EC 3.6.1.66). Catalysed by XTP/dITP diphosphohydrolase: J415_07050.
- 2'-Deoxyinosine 5'-phosphate => Deoxyinosine. 2'-Deoxyinosine 5'-phosphate + H2O <=> Deoxyinosine + Orthophosphate (R12958, EC 3.1.3.5, 3.1.3.89). Catalysed by 5'-nucleotidase: J415_23190; 5'/3'-nucleotidase: J415_00010, surE; 5'-deoxynucleotidase: J415_11215; 5'-nucleotidase / UDP-sugar diphosphatase: ushA.
- Deoxyinosine <=> Hypoxanthine. Deoxyinosine + Orthophosphate <=> Hypoxanthine + 2-Deoxy-D-ribose 1-phosphate (R02748, EC 2.4.2.1). Catalysed by purine-nucleoside phosphorylase: J415_10830; purine-nucleoside phosphorylase: deoD.
- XTP => XDP. XTP + H2O <=> XDP + Orthophosphate (R12589, EC 3.6.1.73). Catalysed by inosine/xanthosine triphosphatase: J415_27370.
- ITP => IDP. ITP + H2O <=> IDP + Orthophosphate (R00719, EC 3.6.1.73). Catalysed by inosine/xanthosine triphosphatase: J415_27370.
- IDP <=> ITP. ATP + IDP <=> ADP + ITP (R00722, EC 2.7.4.6). Catalysed by nucleoside-diphosphate kinase: ndk.
- dAMP <=> dADP. ATP + dAMP <=> ADP + dADP (R01547, EC 2.7.4.3). Catalysed by adenylate kinase: adk.
- dAMP => Deoxyadenosine. dAMP + H2O <=> Deoxyadenosine + Orthophosphate (R02088, EC 3.1.3.5, 3.1.3.89). Catalysed by 5'-nucleotidase: J415_23190; 5'/3'-nucleotidase: J415_00010, surE; 5'-deoxynucleotidase: J415_11215; 5'-nucleotidase / UDP-sugar diphosphatase: ushA.
- Deoxyadenosine => Deoxyinosine. Deoxyadenosine + H2O <=> Deoxyinosine + Ammonia (R02556, EC 3.5.4.4). Catalysed by adenosine deaminase: J415_15640.
- Deoxyadenosine <=> Adenine. Deoxyadenosine + Orthophosphate <=> Adenine + 2-Deoxy-D-ribose 1-phosphate (R02557, EC 2.4.2.1). Catalysed by purine-nucleoside phosphorylase: J415_10830; purine-nucleoside phosphorylase: deoD.

This pathway is Nucleotide metabolism - Klebsiella michiganensis HKOPL1.
KEGG pathway koy01232
Class: Pathway map

## Modules complete in this genome
- Adenine ribonucleotide biosynthesis, IMP => ADP,ATP (M00049)
- Guanine ribonucleotide biosynthesis, IMP => GDP,GTP (M00050)
- Pyrimidine ribonucleotide biosynthesis, UMP => UDP/UTP,CDP/CTP (M00052)
- Deoxyribonucleotide biosynthesis, ADP/GDP/CDP/UDP => dATP/dGTP/dCTP/dUTP (M00053)
- Pyrimidine deoxyribonucleotide biosynthesis, UDP => dTTP (M00938)
